One subsystem of AGORA2 Mycobacterium abscessus 4S 0726 RB, a genome-scale metabolic model of Mycobacterium abscessus 4S 0726 RB, version 2.01: 12 reactions and 9 genes.
Reactions are grouped by the subsystem they have in other AGORA2 strains.

reaction | equation | compartment | EC | gene rule | PMID
3,4-Dihydroxy-2-butanone-4-phosphate synthase | D-ribulose 5-phosphate(2-) → 3,4-dihydroxy-2-butanone 4-phosphate + Formate + proton | cytoplasm | 4.1.99.12 | 1001727.3.2039_6.peg | -
riboflavin synthase | 4-(1-D-Ribitylamino)-5-aminouracil + 3,4-dihydroxy-2-butanone 4-phosphate → 6,7-Dimethyl-8-(1-D-ribityl)lumazine + 2 Water + hydrogenphosphate | cytoplasm | 2.5.1.9 | 1001727.3.2038_8.peg | -
riboflavin synthase | 2 6,7-Dimethyl-8-(1-D-ribityl)lumazine → 4-(1-D-Ribitylamino)-5-aminouracil + Riboflavin | cytoplasm | 2.5.1.9 | 1001727.3.2040_10.peg | -
Riboflavin Kinase | ATP + Riboflavin → ADP + FMN + proton | cytoplasm | 2.7.1.26 | 1001727.3.2345_17_19.peg | -
FMN Adenylyltransferase | ATP + FMN + proton → Flavin adenine dinucleotide oxidized + Diphosphate | cytoplasm | 2.7.7.2 | 1001727.3.2345_17_19.peg | -
diaminohydroxyphosphoribosylaminopryrimidine deaminase (25drapp) | 2,5-Diamino-6-(ribosylamino)-4-(3H)-pyrimidinone 5-phosphate + Water + proton → 5-Amino-6-(5-phosphoribosylamino)uracil + Ammonium | cytoplasm | 3.5.4.26 | 1001727.3.2051_2_5.peg | -
5-amino-6-(5-phosphoribosylamino)uracil reductase | 5-Amino-6-(5-phosphoribosylamino)uracil + proton + Nicotinamide adenine dinucleotide phosphate - reduced → 5-Amino-6-(5-phosphoribitylamino)uracil + Nicotinamide adenine dinucleotide phosphate | cytoplasm | 1.1.1.193 | 1001727.3.2051_2_5.peg | -
pyrimidine phosphatase | 5-Amino-6-(5-phosphoribitylamino)uracil + Water → 4-(1-D-Ribitylamino)-5-aminouracil + hydrogenphosphate | cytoplasm | 3.1.3.- | - | -
Ferroxidase | 4 Fe2+ + 4 proton + O2 → 4 Fe3+ + 2 Water | cytoplasm | 1.16.3.1 | HK00_RS07480 or HK00_RS03345 | -
GTP cyclohydrolase II | GTP + 3 Water → 2,5-Diamino-6-hydroxy-4-(5-phosphoribosylamino)-pyrimidine + Formate + 2 proton + Diphosphate | cytoplasm | 3.5.4.25 | 1001727.3.2039_6.peg | -
diaminohydroxyphosphoribosylaminopyrimidine deaminase | 2,5-Diamino-6-hydroxy-4-(5-phosphoribosylamino)-pyrimidine + Water + proton → 5-Amino-6-(5-phosphoribosylamino)uracil + Ammonium | cytoplasm | 3.5.4.26 | HK00_RS13115 and HK00_RS13115 | -
GTP diphosphokinase | ATP + GTP → AMP + Guanosine 3-diphosphate 5-triphosphate + proton | cytoplasm | 2.7.6.5 | HK00_RS12780 | -

Genes: 1001727.3.2051_2_5.peg, 1001727.3.2039_6.peg, HK00_RS13115, HK00_RS07480, HK00_RS03345, 1001727.3.2345_17_19.peg, HK00_RS12780, 1001727.3.2038_8.peg, 1001727.3.2040_10.peg

Subsystem: Vitamin B2 metabolism